# Cardiolipin Biosynthesis CL(18:4(6Z,9Z,12Z,15Z)/20:4(5Z,8Z,11Z,14Z)/20:4(5Z,8Z,11Z,14Z)/18:1(9Z)) (PW251848)

Organism: Homo sapiens
Category: Metabolic

## Summary
Cardiolipin (CL) is an important component of the inner mitochondrial membrane where it constitutes about 20% of the total lipid composition. It is essential for the optimal function of numerous enzymes that are involved in mitochondrial energy metabolism (Wikipedia). Cardiolipin biosynthesis occurs mainly in the mitochondria, but there also exists an alternative synthesis route for CDP-diacylglycerol that takes place in the endoplasmic reticulum. This second route may supplement this pathway. All membrane-localized enzymes are coloured dark green in the image. First, dihydroxyacetone phosphate (or glycerone phosphate) from glycolysis is used by the cytosolic enzyme glycerol-3-phosphate dehydrogenase [NAD(+)] to synthesize sn-glycerol 3-phosphate. Second, the mitochondrial outer membrane enzyme glycerol-3-phosphate acyltransferase esterifies an acyl-group to the sn-1 position of sn-glycerol 3-phosphate to form 1-acyl-sn-glycerol 3-phosphate (lysophosphatidic acid or LPA). Third, the enzyme 1-acyl-sn-glycerol-3-phosphate acyltransferase converts LPA into phosphatidic acid (PA or 1,2-diacyl-sn-glycerol 3-phosphate) by esterifying an acyl-group to the sn-2 position of the glycerol backbone. PA is then transferred to the inner mitochondrial membrane to continue cardiolipin synthesis. Fourth, magnesium-dependent phosphatidate cytidylyltransferase catalyzes the conversion of PA into CDP-diacylglycerol. Fifth, CDP-diacylglycerol--glycerol-3-phosphate 3-phosphatidyltransferase synthesizes phosphatidylglycerophosphate (PGP). Sixth, phosphatidylglycerophosphatase and protein-tyrosine phosphatase dephosphorylates PGP to form phosphatidylglycerol (PG). Last, cardiolipin synthase catalyzes the synthesis of cardiolipin by transferring a phosphatidyl group from a second CDP-diacylglycerol to PG. It requires a divalent metal cation cofactor.

## Reactions among these elements
1. Dihydroxyacetone phosphate + NADH => Glycerol 3-phosphate + NAD; catalyst: Glycerol-3-phosphate dehydrogenase [NAD(+)], cytoplasmic (GPD1)
2. Stearidonoyl-CoA + Glycerol 3-phosphate => Coenzyme A + LysoPA(18:4(6Z,9Z,12Z,15Z)/0:0); catalyst: Glycerol-3-phosphate acyltransferase (GPAM)
3. LysoPA(18:4(6Z,9Z,12Z,15Z)/0:0) + Arachidonyl-CoA => Coenzyme A + PA(18:4(6Z,9Z,12Z,15Z)/20:4(5Z,8Z,11Z,14Z)); catalyst: 1-Acyl-sn-glycerol-3-phosphate acyltransferase epsilon

## Proteins
Glycerol-3-phosphate dehydrogenase [NAD(+)], cytoplasmic (GPD1, P21695); 1-Acyl-sn-glycerol-3-phosphate acyltransferase epsilon (AGPAT5, Q9NUQ2); Phosphatidate cytidylyltransferase 2 (CDS2, O95674); CDP-diacylglycerol--glycerol-3-phosphate 3-phosphatidyltransferase, mitochondrial (PGS1, Q32NB8); Phosphatidylglycerophosphatase and protein-tyrosine phosphatase 1 (PTPMT1, Q8WUK0); Cardiolipin synthase (CRLS1, Q9UJA2); Glycerol-3-phosphate acyltransferase

## Genes in the diagram
GPAM

## Metabolites
Arachidonyl-CoA; CDP-DG(20:4(5Z,8Z,11Z,14Z)/18:1(9Z)); Coenzyme A; Cytidine monophosphate; Cytidine triphosphate; Dihydroxyacetone phosphate; Glycerol 3-phosphate; Hydrogen Ion; LysoPA(18:4(6Z,9Z,12Z,15Z)/0:0); NAD; NADH; PA(18:4(6Z,9Z,12Z,15Z)/20:4(5Z,8Z,11Z,14Z)); PG(16:0/16:0); Phosphate; Pyrophosphate; Stearidonoyl-CoA; Water

## References
PMID 16678169, PMID 21173190, PMID 22409430, PMID 16460752